# Cardiolipin Biosynthesis CL(12:0/15:0/22:0/23:0) (SMP0190433)

Organism: Homo sapiens
Category: Metabolite Pathway / Metabolic

## Description
Cardiolipin (CL) is an important component of the inner mitochondrial membrane where it constitutes about 20% of the total lipid composition. It is essential for the optimal function of numerous enzymes that are involved in mitochondrial energy metabolism (Wikipedia). Cardiolipin biosynthesis occurs mainly in the mitochondria, but there also exists an alternative synthesis route for CDP-diacylglycerol that takes place in the endoplasmic reticulum. This second route may supplement this pathway. All membrane-localized enzymes are coloured dark green in the image. First, dihydroxyacetone phosphate (or glycerone phosphate) from glycolysis is used by the cytosolic enzyme glycerol-3-phosphate dehydrogenase [NAD(+)] to synthesize sn-glycerol 3-phosphate. Second, the mitochondrial outer membrane enzyme glycerol-3-phosphate acyltransferase esterifies an acyl-group to the sn-1 position of sn-glycerol 3-phosphate to form 1-acyl-sn-glycerol 3-phosphate (lysophosphatidic acid or LPA). Third, the enzyme 1-acyl-sn-glycerol-3-phosphate acyltransferase converts LPA into phosphatidic acid (PA or 1,2-diacyl-sn-glycerol 3-phosphate) by esterifying an acyl-group to the sn-2 position of the glycerol backbone. PA is then transferred to the inner mitochondrial membrane to continue cardiolipin synthesis. Fourth, magnesium-dependent phosphatidate cytidylyltransferase catalyzes the conversion of PA into CDP-diacylglycerol. Fifth, CDP-diacylglycerol--glycerol-3-phosphate 3-phosphatidyltransferase synthesizes phosphatidylglycerophosphate (PGP). Sixth, phosphatidylglycerophosphatase and protein-tyrosine phosphatase dephosphorylates PGP to form phosphatidylglycerol (PG). Last, cardiolipin synthase catalyzes the synthesis of cardiolipin by transferring a phosphatidyl group from a second CDP-diacylglycerol to PG. It requires a divalent metal cation cofactor.

## References
PMID 16678169, PMID 21173190, PMID 22409430, PMID 18238778, PMID 16460752, PMID 24549054, PMID 7772607, PMID 14702039, PMID 17974005